docosahexaenoate biosynthesis I (lower eukaryotes) in an organism or community that the file does not name
Subsystem of iHsaEC21_clean (MSBIDynamics/HMPV-Host-VBOF), a genome-scale metabolic model of an organism or community that the file does not name. It holds 4 reactions and 8 genes.
The model file names no subsystems; reactions are grouped by the subsystem or pathway that their identifiers have in BiGG, VMH, KEGG or MetaCyc, so a group may be only a fragment of its pathway.

reaction | equation | compartment | EC | gene rule | PMID
RXN-13445 | (2E,7Z,10Z,13Z,16Z,19Z)-docosahexaenoyl-CoA + a reduced unknown electron carrier <=> an oxidized unknown electron carrier + (7Z,10Z,13Z,16Z,19Z)-docosapentaenoyl-CoA | CCO-CYTOSOL | 1.3.1.93 | TECR | -
RXN-17688 | a [glycerolipid]-(5Z,8Z,11Z,14Z,17Z)-icosapentaenoate + CoA <=> (5Z,8Z,11Z,14Z,17Z)-icosapentaenoyl-CoA + a glycerolipid | CCO-CYTOSOL | 2.3.1.23 | LPCAT4 or LPCAT3 or LPCAT1 or LPCAT2 | -
RXN-13442 | (5Z,8Z,11Z,14Z,17Z)-icosapentaenoyl-CoA + Malonyl-CoA + H+ <=> CO2 + (5Z,8Z,11Z,14Z,17Z)-3-oxodocosapentaenoyl-CoA + CoA | CCO-CYTOSOL | 2.3.1.- | ELOVL2 or ELOVL5 | -
RXN-13443 | (5Z,8Z,11Z,14Z,17Z)-3-oxodocosapentaenoyl-CoA + NAD(P)H + H+ <=> (3R,5Z,8Z,11Z,14Z,17Z)-3-hydroxydocosapentaenoyl-CoA + NAD(P)+ | CCO-CYTOSOL | 1.1.1.330 | HSD17B12 | -